# Cardiolipin Biosynthesis CL(22:5(7Z,10Z,13Z,16Z,19Z)/18:2(9Z,12Z)/22:5(7Z,10Z,13Z,16Z,19Z)/18:4(6Z,9Z,12Z,15Z)) (SMP0705752)

Organism: Rattus norvegicus
Category: Metabolite Pathway / Metabolic

## Description
Cardiolipin (CL) is an important component of the inner mitochondrial membrane where it constitutes about 20% of the total lipid composition. It is essential for the optimal function of numerous enzymes that are involved in mitochondrial energy metabolism (Wikipedia). Cardiolipin biosynthesis occurs mainly in the mitochondria, but there also exists an alternative synthesis route for CDP-diacylglycerol that takes place in the endoplasmic reticulum. This second route may supplement this pathway. All membrane-localized enzymes are coloured dark green in the image. First, dihydroxyacetone phosphate (or glycerone phosphate) from glycolysis is used by the cytosolic enzyme glycerol-3-phosphate dehydrogenase [NAD(+)] to synthesize sn-glycerol 3-phosphate. Second, the mitochondrial outer membrane enzyme glycerol-3-phosphate acyltransferase esterifies an acyl-group to the sn-1 position of sn-glycerol 3-phosphate to form 1-acyl-sn-glycerol 3-phosphate (lysophosphatidic acid or LPA). Third, the enzyme 1-acyl-sn-glycerol-3-phosphate acyltransferase converts LPA into phosphatidic acid (PA or 1,2-diacyl-sn-glycerol 3-phosphate) by esterifying an acyl-group to the sn-2 position of the glycerol backbone. PA is then transferred to the inner mitochondrial membrane to continue cardiolipin synthesis. Fourth, magnesium-dependent phosphatidate cytidylyltransferase catalyzes the conversion of PA into CDP-diacylglycerol. Fifth, CDP-diacylglycerol--glycerol-3-phosphate 3-phosphatidyltransferase synthesizes phosphatidylglycerophosphate (PGP). Sixth, phosphatidylglycerophosphatase and protein-tyrosine phosphatase dephosphorylates PGP to form phosphatidylglycerol (PG). Last, cardiolipin synthase catalyzes the synthesis of cardiolipin by transferring a phosphatidyl group from a second CDP-diacylglycerol to PG. It requires a divalent metal cation cofactor.

## References
PMID 15057822, PMID 22673903, PMID 15489334, PMID 15632090